De Novo Triacylglycerol Biosynthesis TG(18:1(9Z)/22:1(13Z)/24:0) (SMP0066596, PW067606)

Organism: Mus musculus
Category: Metabolite Pathway / Metabolic

Summary
A triglyceride (TG, triacylglycerol, TAG, or triacylglyceride) is an ester derived from glycerol and three fatty acids. Triglycerides are the main constituents of body fat in humans and other animals, as well as vegetable fat. They are also present in the blood to enable the bidirectional transference of adipose fat and blood glucose from the liver, and are a major component of human skin oils (Wikipedia). De novo biosynthesis of triglycerides is also known as the phosphatidic acid pathway, and it is mainly associated with the liver and adipose tissue. All membrane-localized enzymes are coloured dark green in the image. First, dihydroxyacetone phosphate (or glycerone phosphate) from glycolysis is used by the cytosolic enzyme glycerol-3-phosphate dehydrogenase [NAD(+)] to synthesize sn-glycerol 3-phosphate. Second, the mitochondrial outer membrane enzyme glycerol-3-phosphate acyltransferase esterifies an acyl-group to the sn-1 position of sn-glycerol 3-phosphate to form 1-acyl-sn-glycerol 3-phosphate (lysophosphatidic acid or LPA). The next three steps are localized to the endoplasmic reticulum membrane. The enzyme 1-acyl-sn-glycerol-3-phosphate acyltransferase converts LPA into phosphatidic acid (1,2-diacyl-sn-glycerol 3-phosphate) by esterifying an acyl-group to the sn-2 position of the glycerol backbone. Next, magnesium-dependent phosphatidate phosphatase catalyzes the conversion of phosphatidic acid into diacylglycerol. Last, the enzyme diacylglycerol O-acyltransferase synthesizes triacylglycerol from diacylglycerol and a fatty acyl-CoA.

Reactions and transport
1. NADH + Dihydroxyacetone phosphate + Hydrogen Ion => NAD + Glycerol 3-phosphate; catalyst: Glycerol-3-phosphate dehydrogenase [NAD(+)], cytoplasmic (Gpd1)
2. Oleoyl-CoA + Glycerol 3-phosphate => Coenzyme A + LPA(18:1(9Z)/0:0); catalyst: Glycerol-3-phosphate acyltransferase 1, mitochondrial (Gpam)
3. Transport: LPA(18:1(9Z)/0:0) [Mitochondrial Outer Membrane] => LPA(18:1(9Z)/0:0) [Endoplasmic Reticulum Membrane]
4. LPA(18:1(9Z)/0:0) + Erucoyl-CoA => Coenzyme A + PA(18:1(9Z)/22:1(13Z)); catalyst: 1-acyl-sn-glycerol-3-phosphate acyltransferase beta (Agpat2)
5. Water + PA(18:1(9Z)/22:1(13Z)) => DG(18:1(9Z)/22:1(13Z)/0:0) + Phosphate; catalyst: Phosphatidate phosphatase LPIN1 (Lpin1)
6. Tetracosanoyl-CoA + DG(18:1(9Z)/22:1(13Z)/0:0) => Coenzyme A + TG(18:1(9Z)/22:1(13Z)/24:0); catalyst: Diacylglycerol O-acyltransferase 1 (Dgat1)

Linked pathways
Glycolysis via Dihydroxyacetone phosphate

Proteins
Diacylglycerol O-acyltransferase 1 (Dgat1, Q9Z2A7); Glycerol-3-phosphate acyltransferase 1, mitochondrial (Gpam, Q61586); Phosphatidate phosphatase LPIN1 (Lpin1, Q91ZP3); 1-acyl-sn-glycerol-3-phosphate acyltransferase beta (Agpat2, Q8K3K7); Glycerol-3-phosphate dehydrogenase [NAD(+)], cytoplasmic (Gpd1, P13707)

Metabolites
Coenzyme A; DG(18:1(9Z)/22:1(13Z)/0:0); Dihydroxyacetone phosphate; Erucoyl-CoA; Glycerol 3-phosphate; Hydrogen Ion; LPA(18:1(9Z)/0:0); NAD; NADH; Oleoyl-CoA; PA(18:1(9Z)/22:1(13Z)); Phosphate; TG(18:1(9Z)/22:1(13Z)/24:0); Tetracosanoyl-CoA; Water

References
PMID 8944226, PMID 3027100, PMID 3755721, PMID 3015943, PMID 11792863, PMID 11138012, PMID 16141072